iCV785 (rpazuki/Organisms-Of-Interest): ubiquinol-8 biosynthesis (eukaryotic)
Organism: an organism or community that the file does not name
9 reactions and 2 genes.

- chorismate -> 4-Hydroxybenzoate + pyruvate in the cytosol. CHORPYRLY-RXN (EC 4.1.3.40), no gene assigned.
- 4-Hydroxybenzoate + all-trans-octaprenyl diphosphate -> 3-octaprenyl-4-hydroxybenzoate + diphosphate in the cytosol. 4OHBENZOATE-OCTAPRENYLTRANSFER-RXN (EC 2.5.1.39), encoded by Rhimi1_1_196204.
- 3-octaprenyl-4-hydroxybenzoate + oxygen + 2 H+ -> 3-octaprenyl-4,5-dihydroxybenzoate + H2O in the cytosol. RXN-9277, no gene assigned.
- 3-octaprenyl-4,5-dihydroxybenzoate + S-adenosyl-L-methionine -> S-adenosyl-L-homocysteine + 3-octaprenyl-4-hydroxy-5-methoxybenzoate + H+ in the cytosol. RXN-9280 (EC 2.1.1.114), encoded by Rhimi1_1_291549.
- 3-octaprenyl-4-hydroxy-5-methoxybenzoate + H+ -> 2-octaprenyl-6-methoxyphenol + CO2 in the cytosol. RXN-9283, no gene assigned.
- 2-octaprenyl-6-methoxyphenol + oxygen + 4 H+ -> 2-octaprenyl-6-methoxy-1,4-benzoquinol + H2O in the cytosol. 2-OCTAPRENYL-6-METHOXYPHENOL-HYDROX-RXN (EC 1.14.14.-), no gene assigned.
- 2-octaprenyl-6-methoxy-1,4-benzoquinol + S-adenosyl-L-methionine -> S-adenosyl-L-homocysteine + 2-octaprenyl-3-methyl-6-methoxy-1,4-benzoquinol + H+ in the cytosol. 2-OCTAPRENYL-METHOXY-BENZOQ-METH-RXN (EC 2.1.1.-), no gene assigned.
- 2-octaprenyl-3-methyl-6-methoxy-1,4-benzoquinol + oxygen + H+ -> 3-demethylubiquinol-8 + H2O in the cytosol. OCTAPRENYL-METHYL-METHOXY-BENZOQ-OH-RXN, no gene assigned.
- 3-demethylubiquinol-8 + S-adenosyl-L-methionine -> S-adenosyl-L-homocysteine + ubiquinol-8 + 2 H+ in the cytosol. DHHB-METHYLTRANSFER-RXN (EC 2.1.1.-), no gene assigned.